De Novo Triacylglycerol Biosynthesis TG(a-21:0/15:0/15:0) (SMP0110433, PW111476)

Organism: Bos taurus
Category: Metabolic

Description
A triglyceride (TG, triacylglycerol, TAG, or triacylglyceride) is an ester derived from glycerol and three fatty acids. Triglycerides are the main constituents of body fat in humans and other animals, as well as vegetable fat. They are also present in the blood to enable the bidirectional transference of adipose fat and blood glucose from the liver, and are a major component of human skin oils (Wikipedia). De novo biosynthesis of triglycerides is also known as the phosphatidic acid pathway, and it is mainly associated with the liver and adipose tissue. All membrane-localized enzymes are coloured dark green in the image. First, dihydroxyacetone phosphate (or glycerone phosphate) from glycolysis is used by the cytosolic enzyme glycerol-3-phosphate dehydrogenase [NAD(+)] to synthesize sn-glycerol 3-phosphate. Second, the mitochondrial outer membrane enzyme glycerol-3-phosphate acyltransferase esterifies an acyl-group to the sn-1 position of sn-glycerol 3-phosphate to form 1-acyl-sn-glycerol 3-phosphate (lysophosphatidic acid or LPA). The next three steps are localized to the endoplasmic reticulum membrane. The enzyme 1-acyl-sn-glycerol-3-phosphate acyltransferase converts LPA into phosphatidic acid (1,2-diacyl-sn-glycerol 3-phosphate) by esterifying an acyl-group to the sn-2 position of the glycerol backbone. Next, magnesium-dependent phosphatidate phosphatase catalyzes the conversion of phosphatidic acid into diacylglycerol. Last, the enzyme diacylglycerol O-acyltransferase synthesizes triacylglycerol from diacylglycerol and a fatty acyl-CoA.

Proteins
Glycerol-3-phosphate dehydrogenase [NAD(+)], cytoplasmic (GPD1, Q5EA88); Dihydroxyacetone phosphate acyltransferase (GNPAT, A4IF87); Lipin 1 (LPIN1, E1BPE8); Diacylglycerol O-acyltransferase 1 (DGAT1, Q8MK44); 1-acyl-sn-glycerol-3-phosphate acyltransferase alpha (AGPAT1, Q95JH2)

Metabolites
Anteisoheneicosanoyl-CoA; Coenzyme A; DG(a-21:0/15:0/0:0); Dihydroxyacetone phosphate; Glycerol 3-phosphate; Hydrogen Ion; LPA(a-21:0/0:0); NAD; NADH; PA(a-21:0/15:0); Pentadecanoyl-CoA; Phosphate; TG(a-21:0/15:0/15:0); Water

Steps
1. NADH + Dihydroxyacetone phosphate + Hydrogen Ion => NAD + Glycerol 3-phosphate; catalysed by Glycerol-3-phosphate dehydrogenase [NAD(+)], cytoplasmic (GPD1)
2. Anteisoheneicosanoyl-CoA + Glycerol 3-phosphate => Coenzyme A + LPA(a-21:0/0:0); catalysed by Dihydroxyacetone phosphate acyltransferase (GNPAT)
3. Transport: LPA(a-21:0/0:0) [Mitochondrial Outer Membrane] => LPA(a-21:0/0:0) [Endoplasmic Reticulum Membrane]
4. Pentadecanoyl-CoA + LPA(a-21:0/0:0) => Coenzyme A + PA(a-21:0/15:0); catalysed by 1-acyl-sn-glycerol-3-phosphate acyltransferase alpha (AGPAT1)
5. Water + PA(a-21:0/15:0) => DG(a-21:0/15:0/0:0) + Phosphate; catalysed by Lipin 1 (LPIN1)
6. DG(a-21:0/15:0/0:0) + Pentadecanoyl-CoA => TG(a-21:0/15:0/15:0) + Coenzyme A; catalysed by Diacylglycerol O-acyltransferase 1 (DGAT1)

Linked pathways
Glycolysis via Dihydroxyacetone phosphate